One subsystem of Path2Models BMID000000141794, a genome-scale metabolic model of Halanaerobium sp. (strain sapolanicus): 7 reactions and 5 genes.
The model assigns no subsystems; reactions are grouped by the KEGG pathway of their KEGG reaction, so a group may be only a fragment of its pathway. Arrows are two-way because the pipeline did not curate directions.

1. D-glyceraldehyde-3-phosphate aldose-ketose-isomerase, EC 5.3.1.1
   glycerone phosphate ⇌ D-glyceraldehyde 3-phosphate  (intracellular)
   Genes: Halsa_0844 or MetaCyc_GHYV_848_MONOMER

2. myo-Inositol:NAD+ 2-oxidoreductase, EC 1.1.1.18
   H(+) + NADH(2-) + 2,4,6/3,5-pentahydroxycyclohexanone ⇌ myo-inositol + NAD(+)  (intracellular)
   Genes: Halsa_0171

3. 1D-myo-Inositol 3-phosphate phosphohydrolase, EC 3.1.3.25
   H2O + 1D-myo-inositol 3-phosphate(2-) ⇌ myo-inositol + phosphate  (intracellular)
   Genes: Halsa_0928 or MetaCyc_GHYV_941_MONOMER

4. 1D-myo-Inositol 4-phosphate phosphohydrolase, EC 3.1.3.25
   H2O + 1D-myo-inositol 4-phosphate(2-) ⇌ myo-inositol + phosphate  (intracellular)
   Genes: Halsa_0928

5. 1D-myo-Inositol 1-phosphate phosphohydrolase, EC 3.1.3.25
   H2O + 1D-myo-inositol 1-phosphate(2-) ⇌ myo-inositol + phosphate  (intracellular)
   Genes: Halsa_0928 or MetaCyc_GHYV_941_MONOMER

6. D-chiro-inositol:NAD+ oxidoreductase, EC 1.1.1.18, 1.1.1.n6
   H(+) + NADH(2-) + 2D-2,3,5/4,6-pentahydroxycyclohexanone ⇌ 1D-chiro-inositol + NAD(+)  (intracellular)
   Genes: Halsa_0171

7. 1D-myo-inositol-3-phosphate lyase (isomerizing), EC 5.5.1.4
   beta-D-glucose 6-phosphate(2-) ⇌ 1D-myo-inositol 3-phosphate(2-)  (intracellular)

Subsystem: Inositol phosphate metabolism